Pathway: Pyrimidine metabolism - Salmonella enterica subsp. enterica serovar Heidelberg 41578
KEGG pathway seeh00240
Organism: Salmonella enterica subsp. enterica serovar Heidelberg 41578 (Prokaryotes > Bacteria > Enterobacteria > Salmonella)
Derived from the reference map by orthology, which does not show that the pathway is active here.
Class: Metabolism > Nucleotide metabolism

## De novo pyrimidine biosynthesis, glutamine (+ PRPP) => UMP (module M00051, complete in this genome)
(1) L-Glutamine => Carbamoyl phosphate. 2 ATP + L-Glutamine + HCO3- + H2O <=> 2 ADP + Orthophosphate + L-Glutamate + Carbamoyl phosphate (R00575, EC 6.3.5.5). Catalysed by carbamoyl-phosphate synthase large subunit: carB (SEEH1578_09365); carbamoyl-phosphate synthase small subunit: SEEH1578_09360.
(2) Carbamoyl phosphate => N-Carbamoyl-L-aspartate. Carbamoyl phosphate + L-Aspartate <=> Orthophosphate + N-Carbamoyl-L-aspartate (R01397, EC 2.1.3.2). Catalysed by aspartate carbamoyltransferase catalytic subunit: pyrB (SEEH1578_08365); aspartate carbamoyltransferase regulatory subunit: SEEH1578_08360.
(3) N-Carbamoyl-L-aspartate <=> (S)-Dihydroorotate. (S)-Dihydroorotate + H2O <=> N-Carbamoyl-L-aspartate (R01993, EC 3.5.2.3). Catalysed by dihydroorotase: SEEH1578_08290, SEEH1578_15045.
(4) (S)-Dihydroorotate <=> Orotate. (S)-Dihydroorotate + Quinone <=> Orotate + Hydroquinone (R01868, EC 1.3.5.2). Catalysed by dihydroorotate dehydrogenase: SEEH1578_14530.
(5) Orotate + 5-Phospho-alpha-D-ribose 1-diphosphate <=> Orotidine 5'-phosphate. Orotidine 5'-phosphate + Diphosphate <=> Orotate + 5-Phospho-alpha-D-ribose 1-diphosphate (R01870, EC 2.4.2.10). Catalysed by orotate phosphoribosyltransferase: pyrE (SEEH1578_04750).
(6) Orotidine 5'-phosphate => UMP. Orotidine 5'-phosphate <=> UMP + CO2 (R00965, EC 4.1.1.23). Catalysed by orotidine-5'-phosphate decarboxylase: SEEH1578_17800.

## Pyrimidine deoxyribonucleotide biosynthesis, UDP => dTTP (module M00938, complete in this genome)
(1) UDP => dUDP. dUDP + Thioredoxin disulfide + H2O <=> Thioredoxin + UDP (R02018, EC 1.17.4.1). Catalysed by ribonucleoside-diphosphate reductase alpha chain: SEEH1578_20660, SEEH1578_22850; ribonucleoside-diphosphate reductase beta chain: nrdB (SEEH1578_20665), nrdF (SEEH1578_22855).
(2) dUDP <=> dUTP. ATP + dUDP <=> ADP + dUTP (R02331, EC 2.7.4.6). Catalysed by nucleoside-diphosphate kinase: ndk (SEEH1578_21945).
(3) dUTP => dUMP. dUTP + H2O <=> dUMP + Diphosphate (R02100, EC 3.6.1.23). Catalysed by dUTP diphosphatase: dut (SEEH1578_04740).
(4) dUMP => dTMP. dUMP + 5,10-Methylenetetrahydrofolate <=> Dihydrofolate + dTMP (R02101, EC 2.1.1.45). Catalysed by thymidylate synthase: thyA (SEEH1578_01060).
(5) dTMP => dTDP. ATP + dTMP <=> ADP + dTDP (R02094, EC 2.7.4.9). Catalysed by dTMP kinase: tmk (SEEH1578_15235).
(6) dTDP <=> dTTP. ATP + dTDP <=> ADP + dTTP (R02093, EC 2.7.4.6). Catalysed by nucleoside-diphosphate kinase: ndk.

## Pyrimidine ribonucleotide biosynthesis, UMP => UDP/UTP,CDP/CTP (module M00052, complete in this genome)
(1) UMP <=> UDP. ATP + UMP <=> ADP + UDP (R00158, EC 2.7.4.22). Catalysed by uridylate kinase: pyrH (SEEH1578_10210).
(2) UDP <=> UTP. ATP + UDP <=> ADP + UTP (R00156, EC 2.7.4.6). Catalysed by nucleoside-diphosphate kinase: ndk.
(3) UTP => CTP. ATP + UTP + Ammonia <=> ADP + Orthophosphate + CTP (R00571, EC 6.3.4.2). Catalysed by CTP synthase: pyrG (SEEH1578_00775). Alternatively: ATP + UTP + L-Glutamine + H2O <=> ADP + Orthophosphate + CTP + L-Glutamate (R00573, EC 6.3.4.2). Catalysed by CTP synthase: pyrG.
(4) CTP <=> CDP. ATP + CDP <=> ADP + CTP (R00570, EC 2.7.4.6). Catalysed by nucleoside-diphosphate kinase: ndk.

## Deoxyribonucleotide biosynthesis, ADP/GDP/CDP/UDP => dATP/dGTP/dCTP/dUTP (module M00053, complete in this genome)
(1) ADP => dADP. dADP + Thioredoxin disulfide + H2O <=> Thioredoxin + ADP (R02017, EC 1.17.4.1). Catalysed by ribonucleoside-diphosphate reductase alpha chain: SEEH1578_20660, SEEH1578_22850; ribonucleoside-diphosphate reductase beta chain: nrdB, nrdF.
(2) dADP => dATP. ATP + dADP <=> ADP + dATP (R01137, EC 2.7.4.6). Catalysed by nucleoside-diphosphate kinase: ndk.
(3) New starting compound: GDP => dGDP. dGDP + Thioredoxin disulfide + H2O <=> GDP + Thioredoxin (R02019, EC 1.17.4.1). Catalysed by ribonucleoside-diphosphate reductase alpha chain: SEEH1578_20660, SEEH1578_22850; ribonucleoside-diphosphate reductase beta chain: nrdB, nrdF.
(4) dGDP => dGTP. ATP + dGDP <=> ADP + dGTP (R01857, EC 2.7.4.6). Catalysed by nucleoside-diphosphate kinase: ndk.
(5) New starting compound: CDP => dCDP. dCDP + Thioredoxin disulfide + H2O <=> Thioredoxin + CDP (R02024, EC 1.17.4.1). Catalysed by ribonucleoside-diphosphate reductase alpha chain: SEEH1578_20660, SEEH1578_22850; ribonucleoside-diphosphate reductase beta chain: nrdB, nrdF.
(6) dCDP <=> dCTP. ATP + dCDP <=> ADP + dCTP (R02326, EC 2.7.4.6). Catalysed by nucleoside-diphosphate kinase: ndk.
(7) New starting compound: UDP => dUDP. Reaction R02018 (SEEH1578_20660, SEEH1578_22850, nrdB, nrdF), as in step 1 of module M00938.
(8) dUDP <=> dUTP. Reaction R02331 (ndk), as in step 2 of module M00938.

## Further reactions
- Uracil <=> 5,6-Dihydrouracil. 5,6-Dihydrouracil + NAD+ <=> Uracil + NADH + H+ (R00977, EC 1.3.1.1). Catalysed by dihydropyrimidine dehydrogenase (NAD+) subunit PreT: SEEH1578_20205; dihydropyrimidine dehydrogenase (NAD+) subunit PreA: SEEH1578_20210.
- Thymine <=> (R)-5,6-Dihydrothymine. (R)-5,6-Dihydrothymine + NAD+ <=> Thymine + NADH + H+ (R11026, EC 1.3.1.1). Catalysed by dihydropyrimidine dehydrogenase (NAD+) subunit PreT: SEEH1578_20205; dihydropyrimidine dehydrogenase (NAD+) subunit PreA: SEEH1578_20210.
- 3-Oxopropanoate => 3-Hydroxypropanoate. 3-Hydroxypropanoate + NADP+ <=> 3-Oxopropanoate + NADPH + H+ (R09289, EC 1.1.1.-). Catalysed by 3-hydroxy acid dehydrogenase / malonic semialdehyde reductase: SEEH1578_16775.
- Uracil => UMP. UMP + Diphosphate <=> Uracil + 5-Phospho-alpha-D-ribose 1-diphosphate (R00966, EC 2.4.2.9). Catalysed by uracil phosphoribosyltransferase: upp (SEEH1578_21805).
- UMP => Uridine. UMP + H2O <=> Uridine + Orthophosphate (R00963, EC 3.1.3.5, 3.1.3.-). Catalysed by 5'-nucleotidase: SEEH1578_12805; 5'/3'-nucleotidase: surE (SEEH1578_23445); pyrimidine 5'-nucleotidase: SEEH1578_08835; 5'-nucleotidase / UDP-sugar diphosphatase: ushA (SEEH1578_11910).
- Uridine => UMP. ATP + Uridine <=> ADP + UMP (R00964, EC 2.7.1.48). Catalysed by uridine kinase: SEEH1578_19890.
- UMP => Uracil. UMP + H2O <=> Uracil + D-Ribose 5-phosphate (R12955, EC 3.2.2.10). Catalysed by pyrimidine/purine-5'-nucleotide nucleosidase: SEEH1578_00900.
- Uridine => UMP. UTP + Uridine <=> UDP + UMP (R00967). Catalysed by uridine kinase: SEEH1578_19890.
- Uridine => UMP. GTP + Uridine <=> GDP + UMP (R00968, EC 2.7.1.48). Catalysed by uridine kinase: SEEH1578_19890.
- Uridine => UMP. ITP + Uridine <=> IDP + UMP (R00970). Catalysed by uridine kinase: SEEH1578_19890.
- Uridine => Uracil. Uridine + H2O <=> Uracil + D-Ribose (R01080, EC 3.2.2.3, 3.2.2.8). Catalysed by pyrimidine-specific ribonucleoside hydrolase: rihA (SEEH1578_12740); non-specific riboncleoside hydrolase: SEEH1578_09290.
- Uridine <=> Uracil. Uridine + Orthophosphate <=> Uracil + alpha-D-Ribose 1-phosphate (R01876, EC 2.4.2.2, 2.4.2.3). Catalysed by uridine phosphorylase: SEEH1578_05925; purine/pyrimidine-nucleoside phosphorylase: SEEH1578_11375.
- Uridine => UMP. dGTP + Uridine <=> dGDP + UMP (R01880). Catalysed by uridine kinase: SEEH1578_19890.
- Uridine => UMP. dTTP + Uridine <=> dTDP + UMP (R02097). Catalysed by uridine kinase: SEEH1578_19890.
- Uridine => UMP. dCTP + Uridine <=> dCDP + UMP (R02327). Catalysed by uridine kinase: SEEH1578_19890.
- Uridine => UMP. dUTP + Uridine <=> dUDP + UMP (R02332). Catalysed by uridine kinase: SEEH1578_19890.
- dUMP => dUDP. ATP + dUMP <=> ADP + dUDP (R02098, EC 2.7.4.9). Catalysed by dTMP kinase: tmk.
- dUMP => Deoxyuridine. dUMP + H2O <=> Deoxyuridine + Orthophosphate (R02102, EC 3.1.3.5, 3.1.3.89, 3.1.3.-). Catalysed by 5'-nucleotidase: SEEH1578_12805; 5'/3'-nucleotidase: surE; 5'-deoxynucleotidase: SEEH1578_20930; pyrimidine 5'-nucleotidase: SEEH1578_08835; 5'-nucleotidase / UDP-sugar diphosphatase: ushA.
- Deoxyuridine => dUMP. ATP + Deoxyuridine <=> ADP + dUMP (R02099, EC 2.7.1.21). Catalysed by thymidine kinase: SEEH1578_18015.
- Deoxyuridine <=> Uracil. Deoxyuridine + Orthophosphate <=> Uracil + 2-Deoxy-D-ribose 1-phosphate (R02484, EC 2.4.2.3, 2.4.2.4). Catalysed by uridine phosphorylase: SEEH1578_05925; thymidine phosphorylase: deoA (SEEH1578_08880).
- dTMP => Thymidine. dTMP + H2O <=> Thymidine + Orthophosphate (R01569, EC 3.1.3.5, 3.1.3.89, 3.1.3.-). Catalysed by 5'-nucleotidase: SEEH1578_12805; 5'/3'-nucleotidase: surE; 5'-deoxynucleotidase: SEEH1578_20930; pyrimidine 5'-nucleotidase: SEEH1578_08835; 5'-nucleotidase / UDP-sugar diphosphatase: ushA.
- Thymidine => dTMP. ATP + Thymidine <=> ADP + dTMP (R01567, EC 2.7.1.21). Catalysed by thymidine kinase: SEEH1578_18015.
- dTMP => Thymine. dTMP + H2O <=> Thymine + 2-Deoxy-D-ribose 1-phosphate (R12956, EC 3.2.2.10). Catalysed by pyrimidine/purine-5'-nucleotide nucleosidase: SEEH1578_00900.
- Thymidine <=> Thymine + 2-Deoxy-D-ribose 1-phosphate. Thymidine + Orthophosphate <=> Thymine + 2-Deoxy-D-ribose 1-phosphate (R01570, EC 2.4.2.2, 2.4.2.4). Catalysed by thymidine phosphorylase: deoA; purine/pyrimidine-nucleoside phosphorylase: SEEH1578_11375.
- dTTP => dTMP. dTTP + H2O <=> dTMP + Diphosphate (R11323, EC 3.6.1.9, 3.6.1.-). Catalysed by nucleoside triphosphate diphosphatase: mazG (SEEH1578_00780); nucleoside triphosphate pyrophosphatase: SEEH1578_02955.
- UTP => UMP. UTP + H2O <=> UMP + Diphosphate (R00662, EC 3.6.1.9, 3.6.1.-). Catalysed by nucleoside triphosphate diphosphatase: mazG; nucleoside triphosphate pyrophosphatase: SEEH1578_02955; UTP pyrophosphatase: SEEH1578_02245.
- UTP => dUTP. UTP + Formate <=> dUTP + CO2 + H2O (R11635, EC 1.1.98.6). Catalysed by ribonucleoside-triphosphate reductase (formate): SEEH1578_08325.
- CTP => CMP. CTP + H2O <=> CMP + Diphosphate (R00515, EC 3.6.1.65, 3.6.1.9, 3.6.1.-). Catalysed by nucleoside triphosphate diphosphatase: mazG; nucleoside triphosphate pyrophosphatase: SEEH1578_02955; (d)CTP diphosphatase: SEEH1578_15735.
- CMP => Cytosine. CMP + H2O <=> Cytosine + D-Ribose 5-phosphate (R00510, EC 3.2.2.10). Catalysed by pyrimidine/purine-5'-nucleotide nucleosidase: SEEH1578_00900.
- Cytosine => Uracil. Cytosine + H2O <=> Uracil + Ammonia (R00974, EC 3.5.4.1). Catalysed by cytosine/creatinine deaminase: SEEH1578_02775.
- Cytosine <=> Cytidine. Cytidine + Orthophosphate <=> Cytosine + alpha-D-Ribose 1-phosphate (R02296, EC 2.4.2.2). Catalysed by purine/pyrimidine-nucleoside phosphorylase: SEEH1578_11375.
- Cytidine => CMP. ATP + Cytidine <=> ADP + CMP (R00513, EC 2.7.1.48). Catalysed by uridine kinase: SEEH1578_19890.
- CMP => Cytidine. CMP + H2O <=> Cytidine + Orthophosphate (R00511, EC 3.1.3.5, 3.1.3.-). Catalysed by 5'-nucleotidase: SEEH1578_12805; 5'/3'-nucleotidase: surE; pyrimidine 5'-nucleotidase: SEEH1578_08835; 5'-nucleotidase / UDP-sugar diphosphatase: ushA.
- Cytidine => CMP. UTP + Cytidine <=> UDP + CMP (R00516). Catalysed by uridine kinase: SEEH1578_19890.
- CMP <=> CDP. ATP + CMP <=> ADP + CDP (R00512, EC 2.7.4.25). Catalysed by CMP/dCMP kinase: cmk (SEEH1578_14100).
- dCTP => dCMP. dCTP + H2O <=> dCMP + Diphosphate (R01668, EC 3.6.1.65). Catalysed by (d)CTP diphosphatase: SEEH1578_15735.
- dCMP => Deoxycytidine. dCMP + H2O <=> Deoxycytidine + Orthophosphate (R01664, EC 3.1.3.5, 3.1.3.89, 3.1.3.-). Catalysed by 5'-nucleotidase: SEEH1578_12805; 5'/3'-nucleotidase: surE; 5'-deoxynucleotidase: SEEH1578_20930; pyrimidine 5'-nucleotidase: SEEH1578_08835; 5'-nucleotidase / UDP-sugar diphosphatase: ushA.
- dCMP <=> dCDP. ATP + dCMP <=> ADP + dCDP (R01665, EC 2.7.4.25). Catalysed by CMP/dCMP kinase: cmk.
- 2'-Deoxy-5-hydroxymethylcytidine-5'-diphosphate => 2'-Deoxy-5-hydroxymethylcytidine-5'-triphosphate. 2'-Deoxy-5-hydroxymethylcytidine-5'-diphosphate + ATP <=> 2'-Deoxy-5-hydroxymethylcytidine-5'-triphosphate + ADP (R00139, EC 2.7.4.6). Catalysed by nucleoside-diphosphate kinase: ndk.
- Deoxycytidine => Deoxyuridine. Deoxycytidine + H2O <=> Deoxyuridine + Ammonia (R02485, EC 3.5.4.5). Catalysed by cytidine deaminase: SEEH1578_20190.
- dCTP => dUTP. dCTP + H2O <=> dUTP + Ammonia (R02325, EC 3.5.4.13). Catalysed by dCTP deaminase: dcd (SEEH1578_19885).
- Cytidine => CMP. GTP + Cytidine <=> GDP + CMP (R00517, EC 2.7.1.48). Catalysed by uridine kinase: SEEH1578_19890.
- Cytidine => CMP. dATP + Cytidine <=> dADP + CMP (R01548). Catalysed by uridine kinase: SEEH1578_19890.
- Cytidine => Uridine. Cytidine + H2O <=> Uridine + Ammonia (R01878, EC 3.5.4.5). Catalysed by cytidine deaminase: SEEH1578_20190.
- Cytidine => CMP. dGTP + Cytidine <=> dGDP + CMP (R02091). Catalysed by uridine kinase: SEEH1578_19890.
- Cytidine => Cytosine. Cytidine + H2O <=> Cytosine + D-Ribose (R02137, EC 3.2.2.8). Catalysed by pyrimidine-specific ribonucleoside hydrolase: rihA; non-specific riboncleoside hydrolase: SEEH1578_09290.
- Cytidine => CMP. dCTP + Cytidine <=> dCDP + CMP (R02371). Catalysed by uridine kinase: SEEH1578_19890.
- Cytidine => CMP. dUTP + Cytidine <=> dUDP + CMP (R02372). Catalysed by uridine kinase: SEEH1578_19890.
- CTP => dCTP. CTP + Formate <=> dCTP + CO2 + H2O (R11636, EC 1.1.98.6). Catalysed by ribonucleoside-triphosphate reductase (formate): SEEH1578_08325.
- 5-Methylcytosine => Thymine. 5-Methylcytosine + H2O <=> Thymine + Ammonia (R01411, EC 3.5.4.1). Catalysed by cytosine/creatinine deaminase: SEEH1578_02775.
- 2',3'-Cyclic UMP => 3'-UMP. 2',3'-Cyclic UMP + H2O <=> 3'-UMP (R03538, EC 3.1.4.16). Catalysed by 2',3'-cyclic-nucleotide 2'-phosphodiesterase / 3'-nucleotidase: cpdB (SEEH1578_08180).
- 3'-UMP => Uridine. 3'-UMP + H2O <=> Uridine + Orthophosphate (R01877, EC 3.1.3.6). Catalysed by 2',3'-cyclic-nucleotide 2'-phosphodiesterase / 3'-nucleotidase: cpdB; 5'/3'-nucleotidase: surE.
- 2',3'-Cyclic CMP => 3'-CMP. 2',3'-Cyclic CMP + H2O <=> 3'-CMP (R03929, EC 3.1.4.16). Catalysed by 2',3'-cyclic-nucleotide 2'-phosphodiesterase / 3'-nucleotidase: cpdB.
- 3'-CMP => Cytidine. 3'-CMP + H2O <=> Cytidine + Orthophosphate (R02370, EC 3.1.3.6). Catalysed by 2',3'-cyclic-nucleotide 2'-phosphodiesterase / 3'-nucleotidase: cpdB; 5'/3'-nucleotidase: surE.

## Modules complete in this genome
- De novo pyrimidine biosynthesis, glutamine (+ PRPP) => UMP (M00051)
- Pyrimidine ribonucleotide biosynthesis, UMP => UDP/UTP,CDP/CTP (M00052)
- Deoxyribonucleotide biosynthesis, ADP/GDP/CDP/UDP => dATP/dGTP/dCTP/dUTP (M00053)
- Pyrimidine deoxyribonucleotide biosynthesis, UDP => dTTP (M00938)
